SRR9220645.asm1 (Gibbons-Lab/2021_microbiome_course_data): Glyoxylate Metabolism
Organism: an organism or community that the file does not name
4 reactions and 4 genes.
The model file names no subsystems; reactions are grouped by the subsystem or pathway that their identifiers have in BiGG, VMH, KEGG or MetaCyc, so a group may be only a fragment of its pathway.

1. Glyoxalate carboligase, EC 4.1.1.47
   2 Glyoxylate + H+ → 2-Hydroxy-3-oxopropanoate + CO2  (cytosol)
   Genes: k141_15_8

2. Glycerate kinase, EC 2.7.1.31
   ATP + (R)-Glycerate → 3-Phospho-D-glycerate + ADP + H+  (cytosol)
   Genes: k141_142_3

3. Glycolate dehydrogenase (NAD), EC 1.1.1.26, 1.1.1.29, 1.1.1.79
   Glyoxylate + H+ + NADH → Glycolate + NAD+  (cytosol)
   Genes: k141_136_50 or k141_2_9

4. Glycolate dehydrogenase (NADP), EC 1.1.1.79
   Glyoxylate + H+ + NADPH → Glycolate + NADP+  (cytosol)
   Genes: k141_2_9